Purine and Pyrimidine Biosynthesis in Fusicatenibacter saccharivorans 2789STDY5608849
Subsystem of EMBL GEMs Fusicatenibacter saccharivorans 2789STDY5608849, a genome-scale metabolic model of Fusicatenibacter saccharivorans 2789STDY5608849. It holds 22 reactions and 24 genes.
The model file names no subsystems; reactions are grouped by the subsystem or pathway that their identifiers have in BiGG, VMH, KEGG or MetaCyc, so a group may be only a fragment of its pathway.

- L-Aspartate + GTP + IMP => N6-(1,2-Dicarboxyethyl)-AMP + GDP + 2 H+ + Phosphate in the cytosol. Adenylosuccinate synthase (EC 6.3.4.4), encoded by WP_055226982.1.
- N6-(1,2-Dicarboxyethyl)-AMP <=> AMP + Fumarate in the cytosol. Adenylsuccinate lyase (EC 4.3.2.2), encoded by WP_055226984.1.
- (S)-2-[5-Amino-1-(5-phospho-D-ribosyl)imidazole-4-carboxamido]succinate <=> 5-Amino-1-(5-Phospho-D-ribosyl)imidazole-4-carboxamide + Fumarate in the cytosol. Adenylosuccinate lyase (EC 4.3.2.2), encoded by WP_055226984.1.
- 10-Formyltetrahydrofolate + 5-Amino-1-(5-Phospho-D-ribosyl)imidazole-4-carboxamide <=> 5-Formamido-1-(5-phospho-D-ribosyl)imidazole-4-carboxamide + 5,6,7,8-Tetrahydrofolate in the cytosol. Phosphoribosylaminoimidazolecarboxamide formyltransferase (EC 2.1.2.3), encoded by WP_055227009.1.
- H2O + IMP <=> 5-Formamido-1-(5-phospho-D-ribosyl)imidazole-4-carboxamide in the cytosol. IMP cyclohydrolase (EC 3.5.4.10), encoded by WP_055227009.1.
- 10-Formyltetrahydrofolate + N1-(5-Phospho-D-ribosyl)glycinamide <=> N2-Formyl-N1-(5-phospho-D-ribosyl)glycinamide + H+ + 5,6,7,8-Tetrahydrofolate in the cytosol. Phosphoribosylglycinamide formyltransferase (EC 2.1.2.2), encoded by purN [WP_022462015_1].
- ATP + N2-Formyl-N1-(5-phospho-D-ribosyl)glycinamide + L-Glutamine + H2O => ADP + 2-(Formamido)-N1-(5-phospho-D-ribosyl)acetamidine + L-Glutamate + H+ + Phosphate in the cytosol. Phosphoribosylformylglycinamidine synthase (EC 6.3.5.3), encoded by WP_055228516.1.
- ATP + 2-(Formamido)-N1-(5-phospho-D-ribosyl)acetamidine => ADP + 5-amino-1-(5-phospho-D-ribosyl)imidazole + 2 H+ + Phosphate in the cytosol. Phosphoribosylaminoimidazole synthase (EC 6.3.3.1), encoded by purM [WP_055221253_1].
- 5-amino-1-(5-phospho-D-ribosyl)imidazole + ATP + Bicarbonate => 5-phosphoribosyl-5-carboxyaminoimidazole + ADP + H+ + Phosphate in the cytosol. Phosphoribosylaminoimidazole carboxylase (EC 6.3.4.18), encoded by WP_055227678.1.
- 5-amino-1-(5-phospho-D-ribosyl)imidazole-4-carboxylate <=> 5-phosphoribosyl-5-carboxyaminoimidazole in the cytosol. Phosphoribosylaminoimidazole carboxylase (mutase rxn) (EC 5.4.99.18), encoded by WP_055227678.1.
- L-Aspartate + Carbamoyl phosphate => N-Carbamoyl-L-aspartate + H+ + Phosphate in the cytosol. Aspartate carbamoyltransferase (EC 2.1.3.2), encoded by PGS38_RS10400 [WP_022462761_1] and pyrB [WP_022462762_1].
- (S)-Dihydroorotate + H2O <=> N-Carbamoyl-L-aspartate + H+ in the cytosol. Dihydroorotase (EC 3.5.2.3), encoded by WP_022461997.1.
- ATP + L-Glutamine + H2O + UTP => ADP + CTP + L-Glutamate + 2 H+ + Phosphate in the cytosol. CTP synthase (glutamine) (EC 6.3.4.2), encoded by WP_055228250.1.
- (S)-Dihydroorotate + O2 => Hydrogen peroxide + Orotate in the cytosol. Dihydoorotic acid dehydrogenase  irreversible (EC 1.3.99.11), encoded by PGS38_RS14695 [WP_022462000_1] and WP_082424724.1.
- Orotidine 5'-phosphate + Diphosphate <=> Orotate + 5-Phospho-alpha-D-ribose 1-diphosphate in the cytosol. Orotate phosphoribosyltransferase (EC 2.4.2.10), encoded by WP_055227102.1.
- L-Glutamine + H2O + 5-Phospho-alpha-D-ribose 1-diphosphate => L-Glutamate + Diphosphate + 5-Phospho-beta-D-ribosylamine in the cytosol. Glutamine phosphoribosyldiphosphate amidotransferase (EC 2.4.2.14), encoded by PGS38_RS05340 [WP_055227987_1] or WP_055228249.1.
- ATP + Glycine + 5-Phospho-beta-D-ribosylamine <=> ADP + N1-(5-Phospho-D-ribosyl)glycinamide + H+ + Phosphate in the cytosol. Phosphoribosylglycinamide synthase (EC 6.3.4.13), encoded by WP_055227099.1.
- H2O + IMP + NAD+ => H+ + NADH + Xanthosine 5'-phosphate in the cytosol. IMP dehydrogenase (EC 1.1.1.205), encoded by WP_055218584.1 or PGS38_RS14095 [WP_055228608_1].
- ATP + L-Glutamine + H2O + Xanthosine 5'-phosphate => AMP + L-Glutamate + GMP + 2 H+ + Diphosphate in the cytosol. GMP synthase (EC 6.3.5.2), encoded by WP_055227228.1.
- DATP + GMP <=> DADP + GDP in the cytosol. Guanylate kinase  GMPdATP (EC 2.7.4.8), encoded by gmk [WP_022461423_1].
- H+ + Orotidine 5'-phosphate => CO2 + UMP in the cytosol. Orotidine-5'-phosphate decarboxylase (EC 4.1.1.23), encoded by pyrF [WP_022461998_1].
- 5-amino-1-(5-phospho-D-ribosyl)imidazole-4-carboxylate + L-Aspartate + ATP => (S)-2-[5-Amino-1-(5-phospho-D-ribosyl)imidazole-4-carboxamido]succinate + ADP + H+ + Phosphate in the cytosol. Phosphoribosylaminoimidazolesuccinocarboxamide synthase (EC 6.3.2.6), encoded by WP_022461740.1 or WP_055217859.1.